Pathway: RNA polymerase - Arthrobacter sp. MN05-02
KEGG pathway artm03020
Organism: Arthrobacter sp. MN05-02 (Prokaryotes > Bacteria > Actinomycetota > Arthrobacter)
Projected from a reference pathway through KEGG orthologs, so not all of it need apply to this organism.
Only part of this genome's gene assignments is listed here.
Class: Genetic Information Processing > Transcription

Genes:
* rpoB (MN0502_25460): DNA-directed RNA polymerase subunit beta [K03043; EC 2.7.7.6]
* rpoC (MN0502_25450): DNA-directed RNA polymerase subunit beta' [K03046; EC 2.7.7.6]
* rpoZ (MN0502_18020): DNA-directed RNA polymerase subunit omega [K03060; EC 2.7.7.6]
